L_fermentum (behzadk/ParaGEM): Transport, Outer Membrane
Organism: an organism or community that the file does not name
4 reactions.
The model file names no subsystems; reactions are grouped by the subsystem or pathway that their identifiers have in BiGG, VMH, KEGG or MetaCyc, so a group may be only a fragment of its pathway.

1. 2-oxobutanoate transport via diffusion (extracellular to periplasm)
   2-Oxobutanoate [extracellular space] ⇌ 2-Oxobutanoate [periplasm]

2. 3OXOADPt LPAREN ex RPAREN
   3-Oxoadipate [extracellular space] ⇌ 3-Oxoadipate [periplasm]

3. Benzyl alcohol transport via diffusion (extraorganism to periplasm)
   Benzyl alcohol [periplasm] ⇌ Benzyl alcohol [extracellular space]

4. Catechol transport via diffusion  extracellular to periplasm
   Catechol [extracellular space] ⇌ Catechol [periplasm]